Organism: Homo sapiens
Category: Metabolic

Summary
A triglyceride (TG, triacylglycerol, TAG, or triacylglyceride) is an ester derived from glycerol and three fatty acids. Triglycerides are the main constituents of body fat in humans and other animals, as well as vegetable fat. They are also present in the blood to enable the bidirectional transference of adipose fat and blood glucose from the liver, and are a major component of human skin oils. (Wikipedia) De novo biosynthesis of triglycerides is also known as the phosphatidic acid pathway, and it is mainly associated with the liver and adipose tissue. All membrane-localized enzymes are coloured dark green in the image. First, dihydroxyacetone phosphate (or glycerone phosphate) from glycolysis is used by the cytosolic enzyme glycerol-3-phosphate dehydrogenase [NAD(+)] to synthesize sn-glycerol 3-phosphate. Second, the mitochondrial outer membrane enzyme glycerol-3-phosphate acyltransferase esterifies an acyl-group to the sn-1 position of sn-glycerol 3-phosphate to form 1-acyl-sn-glycerol 3-phosphate (lysophosphatidic acid or LPA). The next three steps are localized to the endoplasmic reticulum membrane. The enzyme 1-acyl-sn-glycerol-3-phosphate acyltransferase converts LPA into phosphatidic acid (1,2-diacyl-sn-glycerol 3-phosphate) by esterifying an acyl-group to the sn-2 position of the glycerol backbone. Next, magnesium-dependent phosphatidate phosphatase catalyzes the conversion of phosphatidic acid into diacylglycerol. Last, the enzyme diacylglycerol O-acyltransferase synthesizes triacylglycerol from diacylglycerol and a fatty acyl-CoA.

Proteins
Glycerol-3-phosphate acyltransferase 1, mitochondrial (GPAM, Q9HCL2); Glycerol-3-phosphate dehydrogenase [NAD(+)], cytoplasmic (GPD1, P21695); 1-acyl-sn-glycerol-3-phosphate acyltransferase alpha (AGPAT1, Q99943); Diacylglycerol O-acyltransferase 1 (DGAT1, O75907); Phosphatidate phosphatase LPIN1 (LPIN1, Q14693)

Metabolites
Coenzyme A; DG(22:1(13Z)/18:3(9Z,12Z,15Z)/0:0); Dihydroxyacetone phosphate; Erucoyl-CoA; Glycerol 3-phosphate; Hydrogen Ion; LPA(22:1(13Z)/0:0); Linoleoyl-CoA; NAD; NADH; PA(22:1(13Z)/18:3(9Z,12Z,15Z)); Phosphate; TG(22:1(13Z)/18:3(9Z,12Z,15Z)/18:2(9Z,12Z)); Water; alpha-Linolenoyl-CoA

Steps
1. NADH + Dihydroxyacetone phosphate + Hydrogen Ion => NAD + Glycerol 3-phosphate; catalysed by Glycerol-3-phosphate dehydrogenase [NAD(+)], cytoplasmic (GPD1)
2. Glycerol 3-phosphate + Erucoyl-CoA => Coenzyme A + LPA(22:1(13Z)/0:0); catalysed by Glycerol-3-phosphate acyltransferase 1, mitochondrial (GPAM)
3. LPA(22:1(13Z)/0:0) + alpha-Linolenoyl-CoA => Coenzyme A + PA(22:1(13Z)/18:3(9Z,12Z,15Z)); catalysed by 1-acyl-sn-glycerol-3-phosphate acyltransferase alpha (AGPAT1)
4. Water + PA(22:1(13Z)/18:3(9Z,12Z,15Z)) => DG(22:1(13Z)/18:3(9Z,12Z,15Z)/0:0) + Phosphate; catalysed by Phosphatidate phosphatase LPIN1 (LPIN1)
5. Linoleoyl-CoA + DG(22:1(13Z)/18:3(9Z,12Z,15Z)/0:0) => Coenzyme A + TG(22:1(13Z)/18:3(9Z,12Z,15Z)/18:2(9Z,12Z)); catalysed by Diacylglycerol O-acyltransferase 1 (DGAT1)

Linked pathways
Glycolysis via Dihydroxyacetone phosphate

References
PMID 18238778, PMID 21873652, PMID 16214399, PMID 8944226, PMID 24549054, PMID 7772607, PMID 14702039, PMID 17974005

Pathway: De Novo Triacylglycerol Biosynthesis TG(22:1(13Z)/18:3(9Z,12Z,15Z)/18:2(9Z,12Z)) (SMP0023695, PW024570)